Propanoate metabolism in an organism or community that the file does not name
Subsystem of SRR9206214.asm1 (Gibbons-Lab/2021_microbiome_course_data), a genome-scale metabolic model of an organism or community that the file does not name. It holds 6 reactions and 5 genes.
The model file names no subsystems; reactions are grouped by the subsystem or pathway that their identifiers have in BiGG, VMH, KEGG or MetaCyc, so a group may be only a fragment of its pathway.

reaction | equation | compartment | EC | gene rule | PMID
ACS2: Acetyl-CoA synthase (propionate) | ATP + CoA + Propionate (n-C3:0) => AMP + Propanoyl-CoA + Diphosphate | cytosol | 6.2.1.17 | k141_13_155 | -
PACPT_1 | CoA + Propionyladenylate <=> AMP + Propanoyl-CoA | cytosol | - | k141_13_155 | -
PPCOAC: Propionyl-CoA carboxylase | ATP + Bicarbonate + Propanoyl-CoA => ADP + H+ + (S)-Methylmalonyl-CoA + Phosphate | cytosol | 6.4.1.3 | k141_29_25 or k141_63_70 or k141_87_21 | -
PPNDH2 | FAD + Propanoyl-CoA <=> FADH2 + Propenoyl-CoA | cytosol | - | k141_49_166 | -
APAT_1 | ATP + Propionate (n-C3:0) <=> Propionyladenylate + Diphosphate | cytosol | - | k141_13_155 | -
MMTSAO: (S)-Methylmalonate semialdehyde:NAD+ oxidoreductase (CoA-propanoylating) | CoA + (S)-Methylmalonate semialdehyde + NAD+ => CO2 + NADH + Propanoyl-CoA | cytosol | 1.2.1.27 | k141_49_166 | -